One subsystem of Model Exported from COBRA Toolbox (emilpaulitz/PCM), a genome-scale metabolic model of an organism or community that the file does not name: 22 reactions and 12 genes.

- ThPP, Thiamine pyrophosphate + Acetaldehyde + 0.446751 prot_standard -> 2-(alpha-Hydroxyethyl)thiamine diphosphate in the chloroplast. rxn00544 (EC 4.1.1.1), no gene assigned. Evidence and GPR from Uniprot or BRENDA
- Adenosine 5-diphosphate + Phosphoenolpyruvate + H+, proton + 0.00453756 prot_G00094 + 0.00471312 prot_G00940 -> Adenosine 5-triphosphate + Pyruvate in the chloroplast. Pyr kinase (EC 2.7.1.40), encoded by ATTaz_0_1G38560 and ATTaz_0_3G32170.
- H2O, water + Adenosine 5-triphosphate + Pyruvate + 0.446751 prot_standard -> Adenosine 5-monophosphate + Orthophosphate + Phosphoenolpyruvate + 2 H+, proton in the chloroplast. ATP:pyruvate,water phosphotransferase (EC 2.7.9.2), no gene assigned. Evidence and GPR from Uniprot or BRENDA
- Adenosine 5-diphosphate + Phosphoenolpyruvate + H+, proton + 0.00471312 prot_G00940 + 0.00459929 prot_G01487 -> Adenosine 5-triphosphate + Pyruvate in the chloroplast. Pyr kinase (EC 2.7.1.40), encoded by ATTaz_0_3G32170 and ATTaz_0_5G51610.
- Adenosine 5-triphosphate + H+, proton + D-Fructose 6-phosphate + 0.226403 prot_G00466 -> Adenosine 5-diphosphate + Fructose 1,6-bisphosphate in the chloroplast. ATP:D-fructose-6-phosphate 1-phosphotransferase (EC 2.7.1.11), encoded by ATTaz_0_2G22220.
- Adenosine 5-triphosphate + H+, proton + D-Fructose 6-phosphate + 0.226648 prot_G01503 -> Adenosine 5-diphosphate + Fructose 1,6-bisphosphate in the chloroplast. ATP:D-fructose-6-phosphate 1-phosphotransferase (EC 2.7.1.11), encoded by ATTaz_0_5G60010.
- 2 Pyruvate + H+, proton + 1.04329 prot_G00878 -> 2-Acetolactate + CO2, carbon dioxide in the chloroplast. pyruvate:pyruvate acetaldehydetransferase (decarboxylating); (EC 2.2.1.6), encoded by ATTaz_0_3G44210.
- H2O, water + Phosphoenolpyruvate + 0.349795 prot_G00048 -> 2-Phosphoglycerate in the chloroplast. 2-phospho-D-glycerate hydro-lyase (phosphoenolpyruvate-forming) (reversible) (EC 4.2.1.11), encoded by ATTaz_0_1G65350.
- 2-Phosphoglycerate + 0.0518152 prot_G00048 -> H2O, water + Phosphoenolpyruvate in the chloroplast. 2-phospho-D-glycerate hydro-lyase (phosphoenolpyruvate-forming) (EC 4.2.1.11), encoded by ATTaz_0_1G65350.
- H2O, water + Acetaldehyde + Nicotinamide adenine dinucleotide + 0.0696447 prot_Q8W033 -> Acetate + Nicotinamide adenine dinucleotide - reduced + 2 H+, proton in the chloroplast. acetaldehyde:NAD+ oxidoreductase (EC 1.2.1.3, 1.2.1.5), encoded by At4g34240. Imported from aragem model, gpr from Uniprot
- 2 H+, proton + Glucose 1-phosphate + 0.116714 prot_G01290 -> alpha-D-Glucose 6-phosphate in the chloroplast. alpha-D-Glucose 1-phosphate 1,6-phosphomutase (EC 5.4.2.2), encoded by ATTaz_0_5G50540.
- alpha-D-Glucose 6-phosphate + 0.0395889 prot_G01290 -> 2 H+, proton + Glucose 1-phosphate in the chloroplast. alpha-D-Glucose 1-phosphate 1,6-phosphomutase (reversible) (EC 5.4.2.2), encoded by ATTaz_0_5G50540.
- H2O, water + Nicotinamide adenine dinucleotide phosphate + Acetaldehyde + 0.446751 prot_standard -> Acetate + Nicotinamide adenine dinucleotide phosphate - reduced + 2 H+, proton in the chloroplast. acetaldehyde:NADP+ oxidoreductase (EC 1.2.1.4, 1.2.1.5), no gene assigned. Imported from aragem model, gpr from Uniprot
- H2O, water + Nicotinamide adenine dinucleotide phosphate + Glyceraldehyde 3-phosphate + 0.446751 prot_standard -> Nicotinamide adenine dinucleotide phosphate - reduced + 2 H+, proton + 3-Phosphoglycerate in the chloroplast. D-glyceraldehyde 3-phosphate:NADP+ oxidoreductase (EC 1.2.1.9, 1.2.1.90), no gene assigned. Imported from aragem model, gpr from Uniprot
- 3-Phosphoglycerate + 0.0163716 prot_G00267 -> 2-Phosphoglycerate in the chloroplast. D-phosphoglycerate 2,3-phosphomutase (reversible) (EC 5.4.2.11, 5.4.2.12), encoded by ATTaz_0_1G30250.
- 2-Phosphoglycerate + 0.00271155 prot_G00267 -> 3-Phosphoglycerate in the chloroplast. D-phosphoglycerate 2,3-phosphomutase (EC 5.4.2.11, 5.4.2.12), encoded by ATTaz_0_1G30250.
- 3-Phosphoglycerate + 0.016358 prot_G00078 -> 2-Phosphoglycerate in the chloroplast. D-phosphoglycerate 2,3-phosphomutase (reversible) (EC 5.4.2.11, 5.4.2.12), encoded by ATTaz_0_1G69180.
- 2-Phosphoglycerate + 0.00270929 prot_G00078 -> 3-Phosphoglycerate in the chloroplast. D-phosphoglycerate 2,3-phosphomutase (EC 5.4.2.11, 5.4.2.12), encoded by ATTaz_0_1G69180.
- Glyceraldehyde 3-phosphate + 0.00227774 prot_G00487 -> glycerone phosphate in the chloroplast. D-glyceraldehyde-3-phosphate aldose-ketose-isomerase (EC 5.3.1.1), encoded by ATTaz_0_2G21080.
- glycerone phosphate + 0.00711163 prot_G00487 -> Glyceraldehyde 3-phosphate in the chloroplast. D-glyceraldehyde-3-phosphate aldose-ketose-isomerase (reversible) (EC 5.3.1.1), encoded by ATTaz_0_2G21080.
- alpha-D-Glucose + 0.446751 prot_standard -> beta-D-Glucose in the chloroplast. D-glucose 1-epimerase (EC 5.1.3.3), no gene assigned. Evidence and GPR from Uniprot or BRENDA
- beta-D-Glucose + 0.446751 prot_standard -> alpha-D-Glucose in the chloroplast. D-glucose 1-epimerase (reversible) (EC 5.1.3.3), no gene assigned. Evidence and GPR from Uniprot or BRENDA

Subsystem: Glycolysis / Gluconeogenesis